AGORA2 Clostridioides difficile QCD 76w55: Lysine metabolism
Organism: Clostridioides difficile QCD 76w55
13 reactions and 23 genes.

- N2-Acetyl-L-aminoadipyl-delta-phosphate + NADPH → N2-Acetyl-L-aminoadipate semialdehyde + NADP+ + phosphate in the cytosol. Lysine biosynthesis AAA pathway 2/AcetylCoA to Lysine, encoded by UAA_RS0218200 or KNZ77_RS16025 [WP_003422061.1].
- H2O + Lysopine + NADP+ ⇌ H+ + L-lysine + NADPH + Pyruvate in the cytosol. N2-(D-1-carboxylethyl)-L-lysine:NADP+ oxidoreductase (L-lysine-forming), encoded by WP_009889333.1 or UAA_RS0218505 or WP_009891755.1 or UAA_RS0209230.
- L-lysine ⇌ (3S)-3,6-Diaminohexanoate in the cytosol. Lysine 2,3-aminomutase (EC 5.4.3.2), encoded by UAA_RS0213255.
- H+ + L-lysine → 1,5-Diaminopentane + CO2 in the cytosol. lysine decarboxylase (EC 4.1.1.18), encoded by UAA_RS0206500 or KNZ77_RS04770 [WP_003437158.1] or WP_009892114.1.
- L-Aspartate 4-semialdehyde + Pyruvate ⇌ 4-hydroxy-tetrahydrodipicolinate + H2O + H+ in the cytosol. 4-hydroxy-tetrahydrodipicolinate synthase, encoded by 479832.7.2851.peg or 479832.7.2853.peg.
- 4-hydroxy-tetrahydrodipicolinate + H+ + NADH ⇌ H2O + NAD+ + 2,3,4,5-Tetrahydrodipicolinate in the cytosol. 4-hydroxy-tetrahydrodipicolinate reductase, encoded by 479832.7.2854.peg or 479832.7.2857.peg.
- L-glutamate + H2O + H+ + 2,3,4,5-Tetrahydrodipicolinate → LL-2,6-Diaminoheptanedioate + 2-Oxoglutarate in the cytosol. L,L-diaminopimelate aminotransferase (irreversible), encoded by 479832.7.2855.peg.
- LL-2,6-Diaminoheptanedioate ⇌ meso-2,6-Diaminoheptanedioate in the cytosol. diaminopimelate epimerase (EC 5.1.1.7), encoded by UAA_RS0214965 or WP_009890798.1 or WP_009891342.1.
- 2-Oxoglutarate + N6-Acetyl-LL-2,6-diaminoheptanedioate ⇌ N Acetyl L 2 amino 6 oxopimelate + L-glutamate in the cytosol. Acetyl-L,L-diaminopimelate aminotransferase (EC 2.6.1.-), encoded by 479832.7.2849.peg.
- Acetyl-CoA + 2-Oxoglutarate + H2O → CoA + H+ + Homocitrate in the cytosol. homocitrate synthase (EC 2.3.3.14), encoded by WP_004453634.1 or UAA_RS0206215.
- NAD+ + 2,3,4,5-Tetrahydrodipicolinate ⇌ 2,3-Dihydrodipicolinate + H+ + NADH in the cytosol. 2,3,4,5-Tetrahydrodipicolinate:NAD+ oxidoreductase, encoded by WP_009888271.1.
- 2,3-Dihydrodipicolinate + H+ + NADPH → NADP+ + 2,3,4,5-Tetrahydrodipicolinate in the cytosol. dihydrodipicolinate reductase (NADPH) (EC 1.3.1.26), encoded by WP_009888271.1.
- H2O + N6-Acetyl-LL-2,6-diaminoheptanedioate → LL-2,6-Diaminoheptanedioate + Acetate in the cytosol. N-acetyl-L,L-diaminopimelate deacetylase irreversible, encoded by 479832.7.2164_17.peg.